Amino sugar and nucleotide sugar metabolism in Clostridioides difficile 630
Subsystem of Clostridium difficile 630 (csbl/Jenior_CdifficileGENRE_2021), a genome-scale metabolic model of Clostridioides difficile 630. It holds 17 reactions and 13 genes.
The model file names no subsystems; reactions are grouped by the subsystem or pathway that their identifiers have in BiGG, VMH, KEGG or MetaCyc, so a group may be only a fragment of its pathway.

1. N-Acetylneuraminate pyruvate-lyase (N-acetyl-D-mannosamine-forming), EC 2.7.1.59, 4.1.3.3, 4.2.1.66
   Neu5Ac ⇌ Pyruvate + N-Acetyl-D-mannosamine  (cytosol)
   Genes: 272563.8.peg.2355 or 272563.8.peg.2355

2. ATP:N-acyl-D-mannosamine 6-phosphotransferase, EC 2.7.1.60
   ATP + N-Acetyl-D-mannosamine → ADP + H+ + N-Acetylmannosamine 6-phosphate  (cytosol)
   Genes: 272563.8.peg.2351

3. N-Acetyl-D-glucosamine 6-phosphate 2-epimerase, EC 5.1.3.9
   N-Acetyl-D-glucosamine 6-phosphate ⇌ N-Acetylmannosamine 6-phosphate  (cytosol)
   Genes: 272563.8.peg.2356

4. N-acetyl-D-mannosamine N-acetylmannosaminohydrolase, EC 3.2.1.-, 5.1.3.14
   UDP + N-Acetyl-D-mannosamine ⇌ H2O + UDP-N-acetyl-D-mannosamine  (cytosol)

5. UDP-N-acetyl-D-glucosamine 2-epimerase, EC 5.1.3.14
   UDP-N-acetylglucosamine ⇌ UDP-N-acetyl-D-mannosamine  (cytosol)
   Genes: 272563.8.peg.1085

6. CDP-3,6-dideoxy-D-glucose 2-epimerase, EC 5.1.3.10
   CDPparatose ⇌ CDPtyvelose  (cytosol)
   Genes: 272563.8.peg.1085

7. N-Acetyl-D-glucosamine 1-phosphate 1,6-phosphomutase, EC 5.4.2.3
   N-Acetyl-D-glucosamine 6-phosphate ⇌ N-Acetyl-D-glucosamine1-phosphate  (cytosol)
   Genes: 272563.8.peg.1282

8. UTP:N-acetyl-alpha-D-glucosamine-1-phosphate uridylyltransferase, EC 2.7.7.23
   UTP + N-Acetyl-D-glucosamine1-phosphate ⇌ PPi + UDP-N-acetylglucosamine  (cytosol)

9. UDP-N-acetyl-D-glucosamine 2-epimerase, EC 3.2.1.183, 5.1.3.14
   H2O + UDP-N-acetylglucosamine → UDP + N-Acetyl-D-mannosamine  (cytosol)
   Genes: 272563.8.peg.1085

10. UDP-N-acetyl-D-glucosamine 4-epimerase, EC 5.1.3.2, 5.1.3.7
   UDP-N-acetylglucosamine ⇌ UDP-N-acetyl-D-galactosamine  (cytosol)
   Genes: 272563.8.peg.2839

11. Phosphoenolpyruvate:UDP-N-acetyl-D-glucosamine 1-carboxyvinyl-transferase, EC 2.5.1.7
   UDP-N-acetylglucosamine + Phosphoenolpyruvate ⇌ Phosphate + UDP-N-acetylglucosamine enolpyruvate  (cytosol)
   Genes: 272563.8.peg.139

12. UDP-N-acetylmuramate:NADP+ oxidoreductase, EC 1.1.1.158, 1.3.1.98
   NADP + UDP-MurNAc ⇌ NADPH + H+ + UDP-N-acetylglucosamine enolpyruvate  (cytosol)
   Genes: 272563.8.peg.3565

13. UTP:alpha-D-xylose-1-phosphate uridylyltransferase, EC 2.7.7.11
   UTP + alpha-D-Xylose 1-phosphate ⇌ PPi + H+ + UDP-xylose  (cytosol)
   Genes: 272563.8.peg.229

14. Acetyl-CoA:D-glucosamine-1-phosphate N-acetyltransferase, EC 2.3.1.157
   Acetyl-CoA + D-Glucosamine1-phosphate → CoA + H+ + N-Acetyl-D-glucosamine1-phosphate  (cytosol)
   Genes: 272563.8.peg.3683 and 272563.8.peg.3683

15. D-Glucosamine 1-phosphate 1,6-phosphomutase, EC 5.4.2.10
   D-Glucosamine1-phosphate ⇌ D-Glucosamine phosphate  (cytosol)
   Genes: 272563.8.peg.135

16. D-glucosamine-6-phosphate aminohydrolase (ketol isomerizing), EC 3.5.99.6
   H2O + D-Glucosamine phosphate → NH3 + D-fructose-6-phosphate  (cytosol)
   Genes: 272563.8.peg.1062

17. N-Acetyl-D-glucosamine-6-phosphate amidohydrolase, EC 3.5.1.25
   H2O + N-Acetyl-D-glucosamine 6-phosphate ⇌ Acetate + D-Glucosamine phosphate  (cytosol)
   Genes: 272563.8.peg.1061

Genes: 272563.8.peg.2355, 272563.8.peg.1085, 272563.8.peg.2839, 272563.8.peg.1282, 272563.8.peg.229, 272563.8.peg.2351, 272563.8.peg.1062, 272563.8.peg.2356, 272563.8.peg.3565, 272563.8.peg.139, 272563.8.peg.3683, 272563.8.peg.135, 272563.8.peg.1061